Luo2022 - iLJ1162-genome-scale metabolic network Shewanella oneidensis MR-1 (matthew169169/aivc): Anthocyanin biosynthesis
Organism: Shewanella oneidensis MR-1
12 reactions and 1 gene.
The model file names no subsystems; reactions are grouped by the subsystem or pathway that their identifiers have in BiGG, VMH, KEGG or MetaCyc, so a group may be only a fragment of its pathway.

1. hydroxycinnamoyl CoA anthocyanidin 3 5 diglucoside 5 O glucoside 6 O hydroxycinnamoyltransferase, EC 2.3.1.153
   4-Coumaroyl-CoA + Pelargonin → CoA + Pelargonidin 3-O-beta-D-glucoside 5-O-(6-coumaroyl-beta-D-glucoside)  (cytosol)
   Genes: G_SO_4745 [SO_4745]

2. hydroxycinnamoyl_CoA_anthocyanidin_3_5_diglucoside_5_O_glucoside_6_O_hydroxycinnamoyltransferase_c0 (reversible), EC 2.3.1.153
   CoA + Pelargonidin 3-O-beta-D-glucoside 5-O-(6-coumaroyl-beta-D-glucoside) → 4-Coumaroyl-CoA + Pelargonin  (cytosol)
   Genes: G_SO_4745 [SO_4745]

3. hydroxycinnamoyl CoA anthocyanidin 3 5 diglucoside 5 O glucoside 6 O hydroxycinnamoyltransferase, EC 2.3.1.153
   4-Coumaroyl-CoA + Cyanin → CoA + Cyanidin 3-O-beta-D-glucoside 5-O-(6-coumaroyl-beta-D-glucoside)  (cytosol)
   Genes: G_SO_4745 [SO_4745]

4. hydroxycinnamoyl_CoA_anthocyanidin_3_5_diglucoside_5_O_glucoside_6_O_hydroxycinnamoyltransferase_c0 (reversible), EC 2.3.1.153
   CoA + Cyanidin 3-O-beta-D-glucoside 5-O-(6-coumaroyl-beta-D-glucoside) → 4-Coumaroyl-CoA + Cyanin  (cytosol)
   Genes: G_SO_4745 [SO_4745]

5. hydroxycinnamoyl CoA anthocyanidin 3 5 diglucoside 5 O glucoside 6 O hydroxycinnamoyltransferase, EC 2.3.1.153
   4-Coumaroyl-CoA + Delphin → CoA + Delphinidin 3-O-beta-D-glucoside 5-O-(6-coumaroyl-beta-D-glucoside)  (cytosol)
   Genes: G_SO_4745 [SO_4745]

6. hydroxycinnamoyl_CoA_anthocyanidin_3_5_diglucoside_5_O_glucoside_6_O_hydroxycinnamoyltransferase_c0 (reversible), EC 2.3.1.153
   CoA + Delphinidin 3-O-beta-D-glucoside 5-O-(6-coumaroyl-beta-D-glucoside) → 4-Coumaroyl-CoA + Delphin  (cytosol)
   Genes: G_SO_4745 [SO_4745]

7. hydroxycinnamoyl CoA anthocyanidin 3 5 diglucoside 5 O glucoside 6 O hydroxycinnamoyltransferase, EC 2.3.1.153
   Caffeoyl-CoA + Delphin → CoA + Delphinidin 3-glucoside 5-caffoyl-glucoside  (cytosol)
   Genes: G_SO_4745 [SO_4745]

8. hydroxycinnamoyl_CoA_anthocyanidin_3_5_diglucoside_5_O_glucoside_6_O_hydroxycinnamoyltransferase_c0 (reversible), EC 2.3.1.153
   CoA + Delphinidin 3-glucoside 5-caffoyl-glucoside → Caffeoyl-CoA + Delphin  (cytosol)
   Genes: G_SO_4745 [SO_4745]

9. hydroxycinnamoyl CoA anthocyanidin 3 5 diglucoside 5 O glucoside 6 O hydroxycinnamoyltransferase, EC 2.3.1.153
   Caffeoyl-CoA + Pelargonin → CoA + Pelargonidin 3-glucoside 5-caffeoylglucoside  (cytosol)
   Genes: G_SO_4745 [SO_4745]

10. hydroxycinnamoyl_CoA_anthocyanidin_3_5_diglucoside_5_O_glucoside_6_O_hydroxycinnamoyltransferase_c0 (reversible), EC 2.3.1.153
   CoA + Pelargonidin 3-glucoside 5-caffeoylglucoside → Caffeoyl-CoA + Pelargonin  (cytosol)
   Genes: G_SO_4745 [SO_4745]

11. hydroxycinnamoyl CoA anthocyanidin 3 5 diglucoside 5 O glucoside 6 O hydroxycinnamoyltransferase, EC 2.3.1.153
   Caffeoyl-CoA + Cyanin → CoA + Cyanidin 3-glucoside 5-caffeoylglucoside  (cytosol)
   Genes: G_SO_4745 [SO_4745]

12. hydroxycinnamoyl_CoA_anthocyanidin_3_5_diglucoside_5_O_glucoside_6_O_hydroxycinnamoyltransferase_c0 (reversible), EC 2.3.1.153
   CoA + Cyanidin 3-glucoside 5-caffeoylglucoside → Caffeoyl-CoA + Cyanin  (cytosol)
   Genes: G_SO_4745 [SO_4745]